AGORA2 Sarcina nov ERR1022371: genome-scale metabolic model of Sarcina nov ERR1022371 (version 2.01)
AGORA2 reconstructs the metabolism of human-associated microbes: drafts from KBase/ModelSEED refined with the DEMETER pipeline (Heinken et al. 2023, PMID 36658342).

The model has 1211 reactions, 1095 metabolites and 767 genes. Metabolites by compartment: cytosol 955, extracellular space 140.

Subsystems (reactions, genes):
- Glycerophospholipid metabolism: 173, 25
- Exchange/demand reaction: 150, 112
- Transport, extracellular: 146, 128
- Fatty acid synthesis: 88, 8
- Cell wall biosynthesis: 62, 24
- Nucleotide interconversion: 51, 36
- Glycolysis/gluconeogenesis: 29, 32
- Vitamin B12 metabolism: 24, 14
- Pyrimidine synthesis: 23, 19
- Valine, leucine, and isoleucine metabolism: 22, 12
- Folate metabolism: 22, 17
- Pyruvate metabolism: 21, 26
- Arginine and proline metabolism: 18, 23
- Peptide metabolism: 18, 6
- Pentose phosphate pathway: 18, 22
- NAD metabolism: 16, 12
- Pyrimidine catabolism: 16, 9
- Aminosugar metabolism: 14, 20
- Ubiquinone and other terpenoid-quinone biosynthesis: 14, 1
- Terpenoid backbone biosynthesis: 14, 10
- Methionine and cysteine metabolism: 13, 13
- Reactions with no subsystem: 13, 14
- Starch and sucrose metabolism: 12, 16
- Glycine, serine, alanine, and threonine metabolism: 12, 16
- Histidine metabolism: 12, 14
- Purine synthesis: 11, 9
- Purine catabolism: 10, 16
- Pentose and glucuronate interconversions: 10, 8
- CoA synthesis: 10, 8
- Vitamin B2 metabolism: 10, 8
- Phenylalanine metabolism: 10, 12
- Fructose and mannose metabolism: 10, 18
- Tryptophan metabolism: 9, 8
- Fatty acid oxidation: 8, 4
- Alanine and aspartate metabolism: 8, 11
- Citric acid cycle: 8, 4
- Vitamin B6 metabolism: 7, 4
- Urea cycle: 7, 7
- Thiamine metabolism: 7, 10
- Lysine metabolism: 6, 5
- Glutamate metabolism: 6, 13
- Glyoxylate and dicarboxylate metabolism: 6, 7
- Plant polysaccharide degradation: 5, 9
- Heme synthesis: 5, 5
- Galactose metabolism: 5, 11
- Propanoate metabolism: 4, 6
- Beta-alanine metabolism: 4, 2
- Nucleotide salvage pathway: 4, 5
- Glutathione metabolism: 4, 8
- Butanoate metabolism: 3, 3
- Cholesterol metabolism: 3, 3
- Tyrosine metabolism: 3, 6
- ROS detoxification: 3, 5
- Unassigned: 3, 2
- Aminobenzoate degradation: 2, 2
- Sulfur metabolism: 2, 3
- Nucleotide sugar metabolism: 2, 2
- Lipopolysaccharide biosynthesis: 2, 2
- tRNA Charging: 2, 2
- Nitrogen metabolism: 2, 1
- Others: 2, 2
- Biotin metabolism: 1, 3
- Benzoate degradation: 1, 2
- Tetrahydrobiopterin metabolism: 1, 2
- Miscellaneous: 1, 2
- Squalene and cholesterol synthesis: 1, 2
- Oxidative phosphorylation: 1, 1
- Selenoamino acid metabolism: 1, 1